SRR9219957.asm1 (Gibbons-Lab/2021_microbiome_course_data): Transport of unknown mechanism
Organism: an organism or community that the file does not name
4 reactions and 1 gene.
The model file names no subsystems; reactions are grouped by the subsystem or pathway that their identifiers have in BiGG, VMH, KEGG or MetaCyc, so a group may be only a fragment of its pathway.

- Biotin [cytosol] <-> Biotin [extracellular space]. Release of biotin across the basolatral membrane, encoded by k141_44_37.
- 2,3-Dihydroxybenzoate [cytosol] + H+ [cytosol] -> 2,3-dihydroxybenzoate [extracellular space]. DH23t, no gene assigned.
- Isobutanol [cytosol] -> Isobutanol [extracellular space]. IBTOLt, no gene assigned.
- Succinate [extracellular space] <-> Succinate [cytosol]. Succinate transport via diffusion, no gene assigned.